One subsystem of Streptomyces coelicolor A3(2) (jmcamza/biotech-strains-gems), a genome-scale metabolic model of Streptomyces coelicolor: 4 reactions and 3 genes.
The model file names no subsystems; reactions are grouped by the subsystem or pathway that their identifiers have in BiGG, VMH, KEGG or MetaCyc, so a group may be only a fragment of its pathway.

- CTP + H+ + H2O -> Ammonium + UTP in the cytosol. DCTP deaminase (EC 3.5.4.13), encoded by NP_627870.1.
- Cytidine + ITP -> CMP + H+ + IDP in the cytosol. ITP:cytidine 5'-phosphotransferase (EC 2.7.1.48), encoded by NP_733512.1.
- DUMP + H+ + 5,10-Methylenetetrahydrofolate + NADPH -> DTMP + NADP+ + 5,6,7,8-Tetrahydrofolate in the cytosol. Thymidylate synthase (FAD dependent) (EC 2.1.1.148), encoded by NP_629868.1.
- ITP + Uridine -> H+ + IDP + UMP in the cytosol. Uridine kinase (ITP:Uridine) (EC 2.7.1.48), encoded by NP_733512.1.

Subsystem: Pyrimidine metabolism